# Flagellar assembly - Brachyspira hyodysenteriae B204
KEGG pathway bhyb02040
Organism: Brachyspira hyodysenteriae B204 (Prokaryotes > Bacteria > Spirochaetota > Brachyspira)
Projected from a reference pathway through KEGG orthologs, so not all of it need apply to this organism.
Only part of this genome's gene assignments is listed here.
Class: Cellular Processes > Cell motility

## Genes
  flgB (B204_000662): flagellar basal-body rod protein FlgB [K02387]
  flgC (B204_000661): flagellar basal-body rod protein FlgC [K02388]
  flgE (B204_001221): flagellar hook protein FlgE [K02390]
  flgG (B204_000738): flagellar basal-body rod protein FlgG [K02392]
  B204_002340: rod-binding protein [K02395]
  flgK (B204_001439): flagellar hook-associated protein 1 [K02396]
  flhB (B204_000128): flagellar biosynthesis protein FlhB [K02401]
  B204_000803: flagellin [K02406]
  B204_001301: flagellin [K02406]
  fliE (B204_000660): flagellar hook-basal body complex protein FliE [K02408]
  fliF (B204_000493): flagellar M-ring protein FliF [K02409]
  fliG (B204_000492): flagellar motor switch protein FliG [K02410]
  fliH (B204_000491): flagellar assembly protein FliH [K02411]
  fliM (B204_001195): flagellar motor switch protein FliM [K02416]
  fliP (B204_000125): flagellar biosynthesis protein FliP [K02419]
  fliQ (B204_000126): flagellar biosynthesis protein FliQ [K02420]
  fliR (B204_000127): flagellar biosynthesis protein FliR [K02421]
  fliS (B204_002381): flagellar secretion chaperone FliS [K02422]
  rpoN (B204_002514): RNA polymerase sigma-54 factor [K03092]
